One subsystem of AGORA2 Helicobacter pylori GAM103Bi, a genome-scale metabolic model of Helicobacter pylori GAM103Bi, version 2.01: 3 reactions and 2 genes.
Reactions are grouped by the subsystem they have in other AGORA2 strains.

1. 6, 7-Dihydropteridine Reductase, EC 1.5.1.34
   6,7-dihydrobiopterin + H+ + NADH -> NAD+ + 5,6,7,8-tetrahydrobiopterin  (cytoplasm)
   Genes: HMPREF1393_RS07405

2. GTP Cyclohydrolase I, EC 3.5.4.16
   GTP + H2O -> 7,8-dihydroneopterin 3-triphosphate(4-) + Formate + H+  (cytoplasm)
   Genes: 1159021.3.1072_1.peg

3. NADPH:6, 7-Dihydropteridine Oxidoreductase Ec:1.5.1.34
   6,7-dihydrobiopterin + H+ + NADPH -> NADP+ + 5,6,7,8-tetrahydrobiopterin  (cytoplasm)
   Genes: HMPREF1393_RS07405

Subsystem: Tetrahydrobiopterin metabolism